ecoli_k12 (kshitijtandon/fisabio-gapseq-workshop): ATP biosynthesis
Organism: an organism or community that the file does not name
3 reactions and 66 genes.

1. ATP phosphohydrolase (protein-secreting) (rxn00062_c0), EC 7.1.2.2, 3.6.3.14
   H2O + ATP -> Phosphate + H+ + ADP  (cytosol)
   Genes: (NP_414796.2 or NP_415376.4 or NP_415644.1 or NP_416917.1) and (NP_414864.1 or NP_415047.1 or NP_415120.1 or NP_415185.1 or NP_415315.4 or NP_415330.1 or NP_415341.1 or NP_415350.2 or NP_415385.1 or NP_415469.1 or NP_415763.1 or NP_415806.1 or NP_415807.1 or NP_415958.1 or NP_416000.1 or NP_416001.1 or NP_416030.1 or NP_416197.1 or NP_416413.1 or NP_416427.1 or NP_416451.1 or NP_416654.1 or NP_416685.1 or NP_416809.1 or NP_416986.4 or NP_417042.1 or NP_417211.1 or NP_417593.4 or NP_417737.1 or NP_417811.1 or NP_417907.2 or NP_417911.4 or NP_417912.1 or NP_417997.1 or NP_417998.1 or NP_418024.1 or NP_418205.1 or NP_418304.1 or NP_418432.1 or NP_418459.1 or NP_418511.1 or NP_418530.1 or NP_418707.1 or NP_418808.1 or YP_025300.1 or YP_026225.1 or YP_026286.1) and (NP_414982.1 or NP_414983.1 or NP_415434.1 or NP_418190.1 or NP_418194.1) and NP_415284.1 and (NP_415286.1 or NP_418181.1) and NP_415406.1 and NP_415407.1 and NP_418187.1 and NP_418188.1 and NP_418189.1 and NP_418191.1

2. F(1)-ATPase (rxn08173_c0), EC 7.1.2.2, 3.6.3.14
   Phosphate [cytosol] + ADP [cytosol] + 4 H+ [extracellular space] -> H2O [cytosol] + 3 H+ [cytosol] + ATP [cytosol]
   Genes: (NP_414864.1 or NP_415047.1 or NP_415881.1 or NP_416451.1 or NP_416986.4 or NP_417211.1 or NP_417593.4 or NP_418304.1 or NP_418432.1) and NP_418187.1 and NP_418188.1 and NP_418189.1 and (NP_418190.1 or NP_418194.1) and NP_418191.1

3. ATP synthase (three protons for one ATP) (rxn13766_c0), EC 7.1.2.2, 3.6.3.14
   H2O [cytosol] + 2 H+ [cytosol] + ATP [cytosol] -> Phosphate [cytosol] + ADP [cytosol] + 3 H+ [extracellular space]
   Genes: (NP_414864.1 or NP_415047.1 or NP_415881.1 or NP_416451.1 or NP_416986.4 or NP_417211.1 or NP_417593.4 or NP_418304.1 or NP_418432.1) and NP_418187.1 and NP_418188.1 and NP_418189.1 and (NP_418190.1 or NP_418194.1) and NP_418191.1

Genes: NP_414796.2, NP_415376.4, NP_415644.1, NP_416917.1, NP_414864.1, NP_415047.1, NP_415120.1, NP_415185.1, NP_415315.4, NP_415330.1, NP_415341.1, NP_415350.2, NP_415385.1, NP_415469.1, NP_415763.1, NP_415806.1, NP_415807.1, NP_415958.1, NP_416000.1, NP_416001.1, NP_416030.1, NP_416197.1, NP_416413.1, NP_416427.1, NP_416451.1, NP_416654.1, NP_416685.1, NP_416809.1, NP_416986.4, NP_417042.1, NP_417211.1, NP_417593.4, NP_417737.1, NP_417811.1, NP_417907.2, NP_417911.4, NP_417912.1, NP_417997.1, NP_417998.1, NP_418024.1, NP_418205.1, NP_418304.1, NP_418432.1, NP_418459.1, NP_418511.1, NP_418530.1, NP_418707.1, NP_418808.1, YP_025300.1, YP_026225.1, YP_026286.1, NP_414982.1, NP_414983.1, NP_415434.1, NP_418190.1, NP_418194.1, NP_415284.1, NP_415286.1, NP_418181.1, NP_415406.1, NP_415407.1, NP_418187.1, NP_418188.1, NP_418189.1, NP_418191.1, NP_415881.1